EMBL GEMs Ruminiclostridium thermocellum ATCC 27405: Glycolysis / Gluconeogenesis
Organism: Ruminiclostridium thermocellum ATCC 27405
16 reactions and 26 genes.
The model file names no subsystems; reactions are grouped by the subsystem or pathway that their identifiers have in BiGG, VMH, KEGG or MetaCyc, so a group may be only a fragment of its pathway.

1. Enolase (ENO), EC 4.2.1.11
   D-Glycerate 2-phosphate ⇌ H2O + Phosphoenolpyruvate  (cytosol)
   Genes: eno

2. Hexokinase (D-glucose:ATP) (HEX1), EC 2.7.1.2
   ATP + D-Glucose → ADP + D-Glucose 6-phosphate + H+  (cytosol)
   Genes: CTHE_RS15325 or CTHE_RS02030

3. Glucose-6-phosphate isomerase (PGI), EC 5.3.1.9
   D-Glucose 6-phosphate ⇌ D-Fructose 6-phosphate  (cytosol)
   Genes: CTHE_RS01130

4. Phosphofructokinase (PFK), EC 2.7.1.11
   ATP + D-Fructose 6-phosphate → ADP + D-Fructose 1,6-bisphosphate + H+  (cytosol)
   Genes: CTHE_RS01815 or pfkA

5. Fructose-bisphosphate aldolase (FBA), EC 4.1.2.13
   D-Fructose 1,6-bisphosphate ⇌ Dihydroxyacetone phosphate + Glyceraldehyde 3-phosphate  (cytosol)
   Genes: fba

6. Triose-phosphate isomerase (TPI), EC 5.3.1.1
   Dihydroxyacetone phosphate ⇌ Glyceraldehyde 3-phosphate  (cytosol)
   Genes: tpiA or CTHE_RS00715

7. Glyceraldehyde-3-phosphate dehydrogenase (GAPD), EC 1.2.1.59
   Glyceraldehyde 3-phosphate + NAD+ + Phosphate ⇌ 3-Phospho-D-glyceroyl phosphate + H+ + NADH  (cytosol)
   Genes: gap

8. Phosphoglycerate kinase (PGK), EC 2.7.2.3
   3-Phospho-D-glycerate + ATP ⇌ 3-Phospho-D-glyceroyl phosphate + ADP  (cytosol)
   Genes: CTHE_RS00715

9. L-lactate dehydrogenase (LDH_L), EC 1.1.1.27
   L-Lactate + NAD+ ⇌ H+ + NADH + Pyruvate  (cytosol)
   Genes: CTHE_RS05465

10. PEPCK re (PEPCK_re), EC 4.1.1.32
   GTP + Oxaloacetate → CO2 + GDP + Phosphoenolpyruvate  (cytosol)
   Genes: WP_037295199.1

11. Phosphoglycerate mutase (PGM), EC 5.4.2.12
   D-Glycerate 2-phosphate ⇌ 3-Phospho-D-glycerate  (cytosol)
   Genes: cobC or gpmI or CTHE_RS10835 or CTHE_RS06705 or CTHE_RS02870 or CTHE_RS07440 or CTHE_RS12755

12. 1,4-alpha-glucan branching enzyme (glycogen -> bglycogen) (GLBRAN2), EC 2.4.1.18
   Glycogen → Branching glycogen  (cytosol)
   Genes: glgB

13. Glycogen debranching enzyme (bglycogen -> glycogen) (GLDBRAN2), EC 2.4.1.18
   Branching glycogen → Glycogen  (cytosol)

14. Glycogen phosphorylase (GLCP)
   Glycogen + Phosphate → D-Glucose 1-phosphate  (cytosol)
   Genes: CTHE_RS00600 or glgB or glgP

15. Glucose-1-phosphate adenylyltransferase (GLGC), EC 2.7.7.27
   ATP + D-Glucose 1-phosphate + H+ → ADPglucose + Diphosphate  (cytosol)
   Genes: CTHE_RS16540 or glgD

16. Glycogen synthase (ADPGlc) (GLCS1), EC 2.4.1.21
   ADPglucose → ADP + Glycogen + H+  (cytosol)
   Genes: glgA or CTHE_RS13755 or glgA

Genes: eno, fba, gap, glgB, CTHE_RS00600, glgP, glgA, CTHE_RS13755, CTHE_RS16540, glgD, CTHE_RS15325, CTHE_RS02030, CTHE_RS05465, WP_037295199.1, CTHE_RS01815, pfkA, CTHE_RS01130, CTHE_RS00715, cobC, gpmI, CTHE_RS10835, CTHE_RS06705, CTHE_RS02870, CTHE_RS07440, CTHE_RS12755, tpiA